Arginine and proline metabolism in an organism or community that the file does not name
Subsystem of SRR9275443.asm1 (Gibbons-Lab/2021_microbiome_course_data), a genome-scale metabolic model of an organism or community that the file does not name. It holds 33 reactions and 21 genes.
The model file names no subsystems; reactions are grouped by the subsystem or pathway that their identifiers have in BiGG, VMH, KEGG or MetaCyc, so a group may be only a fragment of its pathway.

- N2-Acetyl-L-ornithine + H2O => Acetate + Ornithine in the cytosol. Acetylornithine deacetylase (EC 3.5.1.14, 3.5.1.16), encoded by k141_19_105. Rhea 15941, 15942; KEGG R00669; MetaNetX MNXR95377.
- Carbamoyl phosphate + Ornithine <=> L-Citrulline + H+ + Phosphate in the cytosol. Ornithine carbamoyltransferase (EC 2.1.3.3), encoded by k141_19_102. Rhea 19513, 19514; KEGG R01398; MetaNetX MNXR102137.
- L-Aspartate + ATP + L-Citrulline => AMP + N(omega)-(L-Arginino)succinate + H+ + Diphosphate in the cytosol. Argininosuccinate synthase (EC 6.3.4.5), encoded by k141_19_100 or k141_19_99. Rhea 10932, 10933; KEGG R01954; MetaNetX MNXR138060.
- N(omega)-(L-Arginino)succinate <=> L-Arginine + Fumarate in the cytosol. Argininosuccinate lyase (EC 4.3.2.1), encoded by k141_19_100 or k141_19_99 or k141_33_19. Rhea 24020, 24021; KEGG R01086; MetaNetX MNXR138059.
- L-Arginine + Pyruvate <=> 2-Oxoarginine + L-Alanine in the cytosol. L Arginine pyruvate transaminase (EC 2.6.1.84), encoded by k141_36_25. Rhea 13833, 13834; KEGG R08197; MetaNetX MNXR96038.
- 2-Oxoglutarate + Ornithine <=> L-Glutamate 5-semialdehyde + L-Glutamate in the cytosol. Ornithine transaminase (EC 2.6.1.13), encoded by k141_19_103. Rhea 25160, 25161; KEGG R00667; MetaNetX MNXR102220.
- L-Glutamate 5-semialdehyde => 1-Pyrroline-5-carboxylate + H2O + H+ in the cytosol. L-glutamate 5-semialdehyde dehydratase (spontaneous), spontaneous (no gene). Rhea 28234, 28235; KEGG R03314; MetaNetX MNXR99897.
- 1-Pyrroline-5-carboxylate + 2 H+ + NADPH => NADP+ + L-Proline in the cytosol. Pyrroline-5-carboxylate reductase (EC 1.5.1.2), encoded by k141_4_3. Rhea 14109, 14110; KEGG R01251; MetaNetX MNXR102302.
- 1-Pyrroline-5-carboxylate + 2 H+ + NADH => NAD+ + L-Proline in the cytosol. Pyrroline-5-carboxylate reductase(nadh) (EC 1.5.1.2, 1.5.99.8), encoded by k141_4_3. Rhea 14105, 14106; KEGG R01248; MetaNetX MNXR102303.
- Acetyl-CoA + L-Glutamate => N-Acetyl-L-glutamate + CoA + H+ in the cytosol. N-acetylglutamate synthase (EC 2.3.1.1), encoded by k141_19_105 or k141_43_56. Rhea 24292, 24293; KEGG R00259; MetaNetX MNXR95259.
- N-Acetyl-L-glutamate + ATP => N-Acetyl-L-glutamyl 5-phosphate + ADP in the cytosol. Acetylglutamate kinase (EC 2.7.2.8), encoded by k141_19_104. Rhea 14629, 14630; KEGG R02649; MetaNetX MNXR95256.
- N-Acetyl-L-glutamate 5-semialdehyde + NADP+ + Phosphate <=> N-Acetyl-L-glutamyl 5-phosphate + H+ + NADPH in the cytosol. N-acetyl-g-glutamyl-phosphate reductase (EC 1.2.1.38), encoded by k141_19_106. Rhea 21588, 21589; KEGG R03443; MetaNetX MNXR95530.
- N2-Acetyl-L-ornithine + 2-Oxoglutarate <=> N-Acetyl-L-glutamate 5-semialdehyde + L-Glutamate in the cytosol. Acetylornithine transaminase (EC 2.6.1.11), encoded by k141_19_103. Rhea 18049, 18050; KEGG R02283; MetaNetX MNXR95388.
- ATP + L-Glutamate => ADP + L-Glutamate 5-phosphate in the cytosol. Glutamate 5-kinase (EC 2.7.2.11), encoded by k141_18_6 or k141_19_74. Rhea 14877, 14878; KEGG R00239; MetaNetX MNXR100277.
- L-Glutamate 5-phosphate + H+ + NADPH => L-Glutamate 5-semialdehyde + NADP+ + Phosphate in the cytosol. Glutamate-5-semialdehyde dehydrogenase (EC 1.2.1.41), encoded by k141_19_74. Rhea 19541, 19542; KEGG R03313; MetaNetX MNXR99896.
- L-Glutamate 5-phosphate + H+ + NADH => L-Glutamate 5-semialdehyde + NAD+ + Phosphate in the cytosol. Glutamate 5 semialdehyde dehydrogenase (EC 1.2.1.41), encoded by k141_19_74. MetaNetX MNXR99898.
- S-Adenosyl-L-methionine + H+ => S-Adenosylmethioninamine + CO2 in the cytosol. Adenosylmethionine decarboxylase (EC 4.1.1.50), no gene assigned. Rhea 15981, 15982; KEGG R00178; MetaNetX MNXR95455.
- S-Adenosylmethioninamine + Putrescine => 5-Methylthioadenosine + H+ + Spermidine in the cytosol. Spermidine synthase (EC 2.5.1.16), no gene assigned. Rhea 12721, 12722; KEGG R01920; MetaNetX MNXR95860.
- 5-Methylthioadenosine + H2O => 5-Methylthio-D-ribose + Adenine in the cytosol. Methylthioadenosine nucleosidase (EC 3.2.2.16, 3.2.2.9), encoded by k141_48_11. Rhea 13617, 13618; KEGG R01401; MetaNetX MNXR101744.
- 5-Methylthio-D-ribose + ATP => 5-Methylthio-5-deoxy-D-ribose 1-phosphate + ADP + H+ in the cytosol. 5-methylthioribose kinase (EC 2.7.1.100), no gene assigned. Rhea 22312, 22313; KEGG R04143; MetaNetX MNXR101760.
- 5-Methylthio-5-deoxy-D-ribose 1-phosphate <=> 5-Methylthio-5-deoxy-D-ribulose 1-phosphate in the cytosol. 5-methylthioribose-1-phosphate isomerase (EC 5.3.1.23), no gene assigned. Rhea 19989, 19990; KEGG R04420; MetaNetX MNXR101759.
- 5-Methylthio-5-deoxy-D-ribulose 1-phosphate => 2,3-diketo-5-methylthio-1-phosphopentane + H2O in the cytosol. 5-Methylthio-5-deoxy-D-ribulose 1-phosphate dehydratase (EC 4.2.1.109), no gene assigned. Rhea 15549, 15550; KEGG R07392; MetaNetX MNXR125830.
- 2 ATP + L-Glutamine + H2O + Bicarbonate => 2 ADP + Carbamoyl phosphate + L-Glutamate + 2 H+ + Phosphate in the cytosol. Carbamoyl-phosphate synthase (glutamine-hydrolysing) (EC 6.3.5.5), encoded by k141_31_45 or k141_33_98 or k141_33_99 or (k141_33_98 and k141_33_99). Rhea 18633, 18634; KEGG R00575; MetaNetX MNXR96485.
- 2-Oxoglutarate + Putrescine => 4-Aminobutanal + L-Glutamate in the cytosol. Putrescine Transaminase (EC 2.6.1.29, 2.6.1.82), encoded by k141_36_19. Rhea 23816, 23817; KEGG R01155; MetaNetX MNXR103337.
- 4-Aminobutanal + H2O + NAD+ => 4-Aminobutanoate + 2 H+ + NADH in the cytosol. Aminobutyraldehyde dehydrogenase (EC 1.2.1.-, 1.2.1.19, 1.2.1.3), encoded by k141_19_168. Rhea 19105, 19106; KEGG R02549; MetaNetX MNXR95191.
- 4-Aminobutanoate + 2-Oxoglutarate => L-Glutamate + Succinic semialdehyde in the cytosol. 4-aminobutyrate transaminase (EC 2.6.1.19), encoded by k141_19_103 or k141_36_19. Rhea 23352, 23353; KEGG R01648; MetaNetX MNXR95186.
- H2O + NAD+ + Succinic semialdehyde => 2 H+ + NADH + Succinate in the cytosol. Succinate-semialdehyde dehydrogenase (NAD) (EC 1.2.1.16, 1.2.1.24), encoded by k141_19_168 or k141_56_154. Rhea 13217, 13218; KEGG R00713; MetaNetX MNXR104540.
- H2O + NADP+ + Succinic semialdehyde => 2 H+ + NADPH + Succinate in the cytosol. Succinate-semialdehyde dehydrogenase (NADP) (EC 1.2.1.16, 1.2.1.79), encoded by k141_19_168 or k141_56_154. Rhea 13213, 13214; KEGG R00714; MetaNetX MNXR104541.
- 2-Oxoglutarate + L erythro 4 Hydroxyglutamate => 4 Hydroxy 2 oxoglutarate + L-Glutamate in the cytosol. L erythro 4 Hydroxyglutamate2 oxoglutarate aminotransferase (EC 2.6.1.23), encoded by k141_18_5. MetaNetX MNXR97908.
- L 1 Pyrroline 3 hydroxy 5 carboxylate + 2 H+ + NADH => Trans 4 Hydroxy L proline + NAD+ in the cytosol. L hydroxyproline reductase  NAD (EC 1.5.1.12, 1.5.1.2), encoded by k141_4_3. KEGG R03291; MetaNetX MNXR100698.
- L 1 Pyrroline 3 hydroxy 5 carboxylate + 2 H+ + NADPH <=> Trans 4 Hydroxy L proline + NADP+ in the cytosol. L hydroxyproline reductase  NADP (EC 1.5.1.12, 1.5.1.2), encoded by k141_4_3. KEGG R03293; MetaNetX MNXR100699.
- Trans 4 Hydroxy L proline + NAD+ <=> L 1 Pyrroline 3 hydroxy 5 carboxylate + 2 H+ + NADH in the cytosol. Trans-4-Hydroxy-L-proline:NAD+ 5-oxidoreductase Arginine and proline metabolism EC:1.5.1.2 (EC 1.5.1.12), encoded by k141_4_3. KEGG R03291; MetaNetX MNXR100698.
- L 1 Pyrroline 3 hydroxy 5 carboxylate + 2 H2O + NAD+ => L erythro 4 Hydroxyglutamate + H+ + NADH in the cytosol. L-1-pyrroline-3-hydroxy-5-carboxylate dehydrogenase (EC 1.2.1.88, 1.5.1.12), no gene assigned. Rhea 31155, 31156; KEGG R04444; MetaNetX MNXR102616.